One subsystem of E. coli iJR904 (bioasp/meneco-pp), a genome-scale metabolic model of an organism or community that the file does not name: 9 reactions.
The model file names no subsystems; reactions are grouped by the subsystem or pathway that their identifiers have in BiGG, VMH, KEGG or MetaCyc, so a group may be only a fragment of its pathway.

reaction | equation | compartment | EC | gene rule | PMID
Citrate lyase | Citrate -> Acetate + Oxaloacetate | cytosol | 4.1.3.6 | - | -
Citrate synthase | Acetyl-CoA + H2O + Oxaloacetate -> H+ + Citrate + CoA | cytosol | 2.3.3.1, 2.3.3.16, 2.3.3.3 | - | -
Malate dehydrogenase | mal-L + NAD+ <-> H+ + Oxaloacetate + NADH | cytosol | 1.1.1.299, 1.1.1.37 | - | -
Fumarate reductase | Fumarate + Menaquinol 8 -> Succinate + Menaquinone 8 | cytosol | - | - | -
SUCD1i | FAD + Succinate -> FADH2 + Fumarate | cytosol | - | - | -
Fumarate reductase | 2-Demethylmenaquinol 8 + Fumarate -> Succinate + 2-Demethylmenaquinone 8 | cytosol | 1.3.99.1 | - | -
Succinyl-CoA synthetase (ADP-forming) | ATP C10H12N5O13P3 + CoA + Succinate <-> ADP C10H12N5O10P2 + Succinyl-CoA + Phosphate | cytosol | 6.2.1.5 | - | -
Fumarase | Fumarate + H2O <-> mal-L | cytosol | 4.2.1.2 | - | -
Malate dehydrogenase (ubiquinone 8 as acceptor) | mal-L + Ubiquinone-8 -> Ubiquinol-8 + Oxaloacetate | cytosol | - | - | -

Subsystem: Citric Acid Cycle